NM10 (wtscott31/megasphaera-mjr8396c-gem): pyrimidine deoxyribonucleosides degradation
Organism: an organism or community that the file does not name
10 reactions and 3 genes.

1. thymidine:phosphate deoxy-alpha-D-ribosyltransferase, EC 2.4.2.2, 2.4.2.4
   Phosphate + Thymidine <=> Thymine + deoxyribose-1-phosphate  (cytosol)
   Genes: APHY01000035_1_12

2. Deoxyguanosine:orthophosphate ribosyltransferase, EC 2.4.2.2, 2.4.2.4
   Phosphate + Deoxyguanosine <=> deoxyribose-1-phosphate + Guanine  (cytosol)
   Genes: APHY01000022_1_110 or APHY01000035_1_12 or APHY01000036_1_4

3. deoxyuridine:orthophosphate 2-deoxy-D-ribosyltransferase, EC 2.4.2.2, 2.4.2.4
   Phosphate + Deoxyuridine <=> Uracil + deoxyribose-1-phosphate  (cytosol)
   Genes: APHY01000022_1_110 or APHY01000035_1_12 or APHY01000036_1_4

4. Uridine:phosphate alpha-D-ribosyltransferase, EC 2.4.2.2, 2.4.2.4
   Phosphate + Uridine <=> Uracil + Ribose 1-phosphate  (cytosol)
   Genes: APHY01000035_1_12

5. Cytidine:orthophosphate alpha-D-ribosyltransferase, EC 2.4.2.2, 2.4.2.4
   Phosphate + Cytidine <=> Ribose 1-phosphate + Cytosine  (cytosol)
   Genes: APHY01000035_1_12

6. 5-fluorouridine:phosphate alpha-D-ribosyltransferase, EC 2.4.2.3, 2.4.2.2
   Ribose 1-phosphate + 5-FU <=> Phosphate + 5-Fluorouridine  (cytosol)
   Genes: APHY01000035_1_12

7. Deoxyinosine:orthophosphate ribosyltransferase, EC 2.4.2.2, 2.4.2.4
   Phosphate + Deoxyinosine <=> HYXN + deoxyribose-1-phosphate  (cytosol)
   Genes: APHY01000022_1_110 or APHY01000035_1_12 or APHY01000036_1_4

8. 5-fluorodeoxyuridine:phosphate deoxy-alpha-D-ribosyltransferase, EC 2.4.2.2, 2.4.2.4
   deoxyribose-1-phosphate + 5-FU <=> Phosphate + Floxuridine  (cytosol)
   Genes: APHY01000035_1_12

9. Pyrimidine-nucleoside:orthophosphate alpha-D-ribosyltransferase, EC 2.4.2.2, 2.4.2.4
   Phosphate + N-D-Ribosylpyrimidine => H+ + Ribose 1-phosphate + Pyrimidine  (cytosol)
   Genes: APHY01000035_1_12

10. 5'-deoxy-5-fluorouridine:phosphate deoxy-alpha-D-ribosyltransferase, EC 2.4.2.2, 2.4.2.4
   Phosphate + Doxifluridine <=> 5-FU + 5-Deoxyribose-1-phosphate  (cytosol)
   Genes: APHY01000035_1_12